Transport in Prevotella bivia DSM 20514
Subsystem of EMBL GEMs Prevotella bivia DSM 20514, a genome-scale metabolic model of Prevotella bivia DSM 20514. It holds 43 reactions and 23 genes.
The model file names no subsystems; reactions are grouped by the subsystem or pathway that their identifiers have in BiGG, VMH, KEGG or MetaCyc, so a group may be only a fragment of its pathway.

1. N-Acetyl-D-glucosamine transport via PEP:Pyr PTS (ACGApts)
   Phosphoenolpyruvate [cytosol] + N-Acetyl-D-glucosamine [extracellular space] => N-Acetyl-D-glucosamine 6-phosphate [cytosol] + Pyruvate [cytosol]

2. Adenosine transport in via proton symport (ADNt2)
   Adenosine [extracellular space] + H+ [extracellular space] => Adenosine [cytosol] + H+ [cytosol]
   Genes: PREBIDRAFT_RS02065 [WP_004337037_1]

3. L asparagine reversible transport via proton symport (ASNt2r)
   L-Asparagine [extracellular space] + H+ [extracellular space] <=> L-Asparagine [cytosol] + H+ [cytosol]
   Genes: PREBIDRAFT_RS06800 [WP_004335877_1]

4. L aspartate reversible transport via proton symport (ASPt2r)
   L-Aspartate [extracellular space] + H+ [extracellular space] <=> L-Aspartate [cytosol] + H+ [cytosol]
   Genes: PREBIDRAFT_RS06800 [WP_004335877_1]

5. Calcium efflux  via ABC system (CA2abc1), EC 3.6.3, 3.6.3.8
   ATP [cytosol] + Calcium [cytosol] + H2O [cytosol] => ADP [cytosol] + H+ [cytosol] + Phosphate [cytosol] + Calcium [extracellular space]
   Genes: PREBIDRAFT_RS07685 [WP_004338636_1]

6. Cadmium transport out via ABC system (CD2abc1), EC 3.6.3.46
   ATP [cytosol] + Cadmium [cytosol] + H2O [cytosol] => ADP [cytosol] + H+ [cytosol] + Phosphate [cytosol] + Cadmium [extracellular space]
   Genes: PREBIDRAFT_RS05960 [WP_004336330_1]

7. Cadminum transport out via antiport (CD2t4)
   Cadmium [cytosol] + H+ [extracellular space] + Potassium [extracellular space] => H+ [cytosol] + Potassium [cytosol] + Cadmium [extracellular space]
   Genes: PREBIDRAFT_RS10050 [WP_004337495_1]

8. Citrate transport in via Ni complex (CITt12)
   Citrate [extracellular space] + H+ [extracellular space] + Nickel [extracellular space] => Citrate [cytosol] + H+ [cytosol] + Nickel [cytosol]

9. Cobalt (Co+2) transport via diffusion (extracellular to cytoplasm) (COBALTt5)
   Co2+ [cytosol] <=> Co2+ [extracellular space]

10. Copper export via ATPase (Cut1), EC 3.6.3.4
   ATP [cytosol] + Cu2+ [cytosol] + H2O [cytosol] => ADP [cytosol] + H+ [cytosol] + Phosphate [cytosol] + Cu2+ [extracellular space]
   Genes: PREBIDRAFT_RS04480 [WP_004336256_1]

11. Cys Gly transport in via symport (CYSGLYt2ir)
   Cys-Gly [extracellular space] + H+ [extracellular space] => Cys-Gly [cytosol] + H+ [cytosol]

12. Cytidine transport in via proton symport (CYTDt2)
   Cytidine [extracellular space] + H+ [extracellular space] => Cytidine [cytosol] + H+ [cytosol]
   Genes: PREBIDRAFT_RS02065 [WP_004337037_1]

13. Dodecanoate transport via proton symport (DDCAt2pp)
   Dodecanoate (n-C12:0) [periplasm] + H+ [periplasm] => Dodecanoate (n-C12:0) [cytosol] + H+ [cytosol]

14. Iron (II) transport via ABC system (FE2abc)
   ATP [cytosol] + H2O [cytosol] + Fe2+ [extracellular space] => ADP [cytosol] + Fe2+ [cytosol] + H+ [cytosol] + Phosphate [cytosol]
   Genes: feoB [WP_004337685_1] or era [WP_004338610_1]

15. Iron  III  dicitrate transport via ABC system (FEDCabc)
   ATP [cytosol] + H2O [cytosol] + 2 Citrate [extracellular space] + Fe3+ [extracellular space] => ADP [cytosol] + 2 Citrate [cytosol] + Fe3+ [cytosol] + H+ [cytosol] + Phosphate [cytosol]
   Genes: WP_004338866.1

16. D galactose transport in via proton symport (GALt2)
   D-Galactose [extracellular space] + H+ [extracellular space] => D-Galactose [cytosol] + H+ [cytosol]
   Genes: PREBIDRAFT_RS04695 [WP_004339347_1]

17. Glycerol 3 phosphate transport in via proton symport (GLY3Pt2)
   Glycerol 3-phosphate [extracellular space] + H+ [extracellular space] => Glycerol 3-phosphate [cytosol] + H+ [cytosol]
   Genes: pgtP [WP_004338496_1]

18. Glycerol-3-phosphate : phosphate antiporter (GLYC3Pt6)
   Phosphate [cytosol] + Glycerol 3-phosphate [extracellular space] => Glycerol 3-phosphate [cytosol] + Phosphate [extracellular space]
   Genes: pgtP [WP_004338496_1]

19. Glycerol transport via uniport (facilitated diffusion) (GLYCt1)
   Glycerol [extracellular space] => Glycerol [cytosol]
   Genes: PREBIDRAFT_RS04965 [WP_004339370_1]

20. Hexadecanoate transport via proton symport (HDCAt2pp)
   H+ [periplasm] + Hexadecanoate (n-C16:0) [periplasm] => H+ [cytosol] + Hexadecanoate (n-C16:0) [cytosol]
   Genes: PREBIDRAFT_RS01385 [WP_004337834_1]

21. L histidine reversible transport via proton symport (HISt2r)
   H+ [extracellular space] + L-Histidine [extracellular space] <=> H+ [cytosol] + L-Histidine [cytosol]

22. Inosine transport in via proton symport (INSt2)
   H+ [extracellular space] + Inosine [extracellular space] => H+ [cytosol] + Inosine [cytosol]
   Genes: PREBIDRAFT_RS02065 [WP_004337037_1]

23. Potassium ABC transporter (Kabc), EC 3.6.3.12
   ATP [cytosol] + H2O [cytosol] + Potassium [extracellular space] => ADP [cytosol] + H+ [cytosol] + Potassium [cytosol] + Phosphate [cytosol]
   Genes: PREBIDRAFT_RS08710 [WP_004336042_1] and kdpB [WP_004336043_1] and kdpA [WP_004336044_1]

24. L malate reversible transport via proton symport (MALt2r)
   H+ [extracellular space] + L-Malate [extracellular space] <=> H+ [cytosol] + L-Malate [cytosol]
   Genes: PREBIDRAFT_RS06800 [WP_004335877_1]

25. Maltotriose transport via ABC system (MALTTRabc), EC 3.6.3
   ATP [cytosol] + H2O [cytosol] + Maltotriose [extracellular space] => ADP [cytosol] + H+ [cytosol] + Maltotriose [cytosol] + Phosphate [cytosol]

26. Magnesium transport via ABC system (MG2abc), EC 3.6.3.2
   ATP [cytosol] + H2O [cytosol] + Magnesium [extracellular space] => ADP [cytosol] + H+ [cytosol] + Magnesium [cytosol] + Phosphate [cytosol]
   Genes: PREBIDRAFT_RS07475 [WP_004337095_1]

27. Manganese transport in via proton symport (MNt2)
   H+ [extracellular space] + Mn2+ [extracellular space] => H+ [cytosol] + Mn2+ [cytosol]
   Genes: PREBIDRAFT_RS08775 [WP_004338544_1]

28. Sodium proton antiporter (H:NA is 2) (NAt3_2)
   Sodium [cytosol] + 2 H+ [extracellular space] => 2 H+ [cytosol] + Sodium [extracellular space]
   Genes: nhaA [WP_004337383_1]

29. O-antigen unit (O5) translocase (OAO5t3pp)
   H+ [periplasm] + Undecaprenyl diphosphate galactose-rhamnose-mannose-abequose-acetyl [cytosol] => H+ [cytosol] + Undecaprenyl diphosphate galactose-rhamnose-mannose-abequose-acetyl [periplasm]

30. O-antigen unit (O5) translocase (OAO5t3ex)
   Undecaprenyl diphosphate galactose-rhamnose-mannose-abequose-acetyl [periplasm] => Undecaprenyl diphosphate galactose-rhamnose-mannose-abequose-acetyl [extracellular space]

31. Octadecenoate transport via proton symport (OCDCEAt2pp)
   H+ [periplasm] + Octadecenoate (n-C18:1) [periplasm] => H+ [cytosol] + Octadecenoate (n-C18:1) [cytosol]

32. Pdima translocase (PDIMAT)
   Phthiocerol dimycocerosate A (Mtb) [cytosol] => Phthiocerol dimycocerosate A (Mtb) [extracellular space]

33. L phenylalanine reversible transport via proton symport (PHEt2r)
   H+ [extracellular space] + L-Phenylalanine [extracellular space] <=> H+ [cytosol] + L-Phenylalanine [cytosol]

34. Phosphate transport in/out via three Na+ symporter (PIt7)
   3 Sodium [extracellular space] + Phosphate [extracellular space] => 3 Sodium [cytosol] + Phosphate [cytosol]
   Genes: PREBIDRAFT_RS05475 [WP_004337945_1]

35. Inorganic diphosphatase (sodium translocation) (PPANA)
   H2O [cytosol] + Sodium [cytosol] + Diphosphate [cytosol] => H+ [cytosol] + 2 Phosphate [cytosol] + Sodium [extracellular space]
   Genes: PREBIDRAFT_RS04120 [WP_004338482_1]

36. Thymidine transport in via proton symport (THMDt2)
   H+ [extracellular space] + Thymidine [extracellular space] => H+ [cytosol] + Thymidine [cytosol]
   Genes: PREBIDRAFT_RS02065 [WP_004337037_1]

37. Trehalose transport via PEP:Pyr PTS (TREpts), EC 2.7.1.69
   Phosphoenolpyruvate [cytosol] + Trehalose [extracellular space] => Pyruvate [cytosol] + Alpha,alpha'-Trehalose 6-phosphate [cytosol]

38. Tetradecanoate transport via proton symport (TTDCAt2pp)
   H+ [periplasm] + Tetradecanoate (n-C14:0) [periplasm] => H+ [cytosol] + Tetradecanoate (n-C14:0) [cytosol]

39. L tyrosine reversible transport via proton symport (TYRt2r)
   H+ [extracellular space] + L-Tyrosine [extracellular space] <=> H+ [cytosol] + L-Tyrosine [cytosol]

40. Uracil transport in via proton symport (URAt2)
   H+ [extracellular space] + Uracil [extracellular space] => H+ [cytosol] + Uracil [cytosol]
   Genes: PREBIDRAFT_RS10605 [WP_004337639_1]

41. Xanthine transport in via proton symport (XANt2)
   H+ [extracellular space] + Xanthine [extracellular space] => H+ [cytosol] + Xanthine [cytosol]
   Genes: PREBIDRAFT_RS00705 [WP_004337344_1]

42. Citrate transport in via Zn complex (CITt15)
   Citrate [extracellular space] + H+ [extracellular space] + Zinc [extracellular space] => Citrate [cytosol] + H+ [cytosol] + Zinc [cytosol]

43. Zinc transport out via antiport (ZN2t4)
   Zinc [cytosol] + H+ [extracellular space] + Potassium [extracellular space] => H+ [cytosol] + Potassium [cytosol] + Zinc [extracellular space]
   Genes: PREBIDRAFT_RS10050 [WP_004337495_1]